Cardiolipin Biosynthesis CL(a-13:0/i-12:0/a-13:0/i-14:0)[rac] (SMP0375146)

Organism: Homo sapiens
Category: Metabolite Pathway / Metabolic

Description:
Cardiolipin (CL) is an important component of the inner mitochondrial membrane where it constitutes about 20% of the total lipid composition. It is essential for the optimal function of numerous enzymes that are involved in mitochondrial energy metabolism (Wikipedia). Cardiolipin biosynthesis occurs mainly in the mitochondria, but there also exists an alternative synthesis route for CDP-diacylglycerol that takes place in the endoplasmic reticulum. This second route may supplement this pathway. All membrane-localized enzymes are coloured dark green in the image. First, dihydroxyacetone phosphate (or glycerone phosphate) from glycolysis is used by the cytosolic enzyme glycerol-3-phosphate dehydrogenase [NAD(+)] to synthesize sn-glycerol 3-phosphate. Second, the mitochondrial outer membrane enzyme glycerol-3-phosphate acyltransferase esterifies an acyl-group to the sn-1 position of sn-glycerol 3-phosphate to form 1-acyl-sn-glycerol 3-phosphate (lysophosphatidic acid or LPA). Third, the enzyme 1-acyl-sn-glycerol-3-phosphate acyltransferase converts LPA into phosphatidic acid (PA or 1,2-diacyl-sn-glycerol 3-phosphate) by esterifying an acyl-group to the sn-2 position of the glycerol backbone. PA is then transferred to the inner mitochondrial membrane to continue cardiolipin synthesis. Fourth, magnesium-dependent phosphatidate cytidylyltransferase catalyzes the conversion of PA into CDP-diacylglycerol. Fifth, CDP-diacylglycerol--glycerol-3-phosphate 3-phosphatidyltransferase synthesizes phosphatidylglycerophosphate (PGP). Sixth, phosphatidylglycerophosphatase and protein-tyrosine phosphatase dephosphorylates PGP to form phosphatidylglycerol (PG). Last, cardiolipin synthase catalyzes the synthesis of cardiolipin by transferring a phosphatidyl group from a second CDP-diacylglycerol to PG. It requires a divalent metal cation cofactor.

Reactions among these elements:
1. Dihydroxyacetone phosphate + NADH => Glycerol 3-phosphate + NAD; catalyst: Glycerol-3-phosphate dehydrogenase [NAD(+)], cytoplasmic (GPD1)
2. Anteisotridecanoyl-CoA + Glycerol 3-phosphate => Coenzyme A + LysoPA(a-13:0/0:0); catalyst: Glycerol-3-phosphate acyltransferase (GPAM)
3. LysoPA(a-13:0/0:0) + Isododecanoyl-CoA => PA(a-13:0/i-12:0) + Coenzyme A; catalyst: 1-Acyl-sn-glycerol-3-phosphate acyltransferase epsilon (AGPAT5)
4. Cytidine triphosphate + PA(a-13:0/i-12:0) => Pyrophosphate + CDP-DG(a-13:0/i-12:0); catalyst: Phosphatidate cytidylyltransferase 2 (CDS2)
5. CDP-DG(a-13:0/i-12:0) + Glycerol 3-phosphate => PGP(a-13:0/i-12:0) + Cytidine monophosphate; catalyst: CDP-diacylglycerol--glycerol-3-phosphate 3-phosphatidyltransferase, mitochondrial (PGS1)

Proteins:
Glycerol-3-phosphate dehydrogenase [NAD(+)], cytoplasmic (GPD1, P21695); 1-Acyl-sn-glycerol-3-phosphate acyltransferase epsilon (AGPAT5, Q9NUQ2); Phosphatidate cytidylyltransferase 2 (CDS2, O95674); CDP-diacylglycerol--glycerol-3-phosphate 3-phosphatidyltransferase, mitochondrial (PGS1, Q32NB8); Phosphatidylglycerophosphatase and protein-tyrosine phosphatase 1 (PTPMT1, Q8WUK0); Cardiolipin synthase (CRLS1, Q9UJA2); Glycerol-3-phosphate acyltransferase

Genes in the diagram:
GPAM

Metabolites:
Anteisotridecanoyl-CoA; CDP-DG(a-13:0/i-12:0); CDP-DG(a-13:0/i-14:0); Coenzyme A; Cytidine monophosphate; Cytidine triphosphate; Dihydroxyacetone phosphate; Glycerol 3-phosphate; Hydrogen Ion; Isododecanoyl-CoA; LysoPA(a-13:0/0:0); NAD; NADH; PA(a-13:0/i-12:0); PG(16:0/16:0); PGP(a-13:0/i-12:0); Phosphate; Pyrophosphate; Water

References:
PMID 16678169, PMID 21173190, PMID 22409430, PMID 18238778, PMID 16460752, PMID 24549054, PMID 7772607, PMID 14702039, PMID 17974005